Path2Models BMID000000141683: Glutathione metabolism
Organism: Flavobacterium indicum (strain DSM 17447 / CIP 109464 / GPTSA100-9)
11 reactions and 9 genes.
The model assigns no subsystems; reactions are grouped by the KEGG pathway of their KEGG reaction, so a group may be only a fragment of its pathway. Arrows are two-way because the pipeline did not curate directions.

1. S-adenosylmethioninamine:spermidine 3-aminopropyltransferase (MNXR4895_i), EC 2.5.1.16, 2.5.1.22
   H(+) + 5'-S-methyl-5'-thioadenosine + spermine(4+) <=> spermidine(3+) + S-adenosylmethioninaminium  (intracellular)
   Genes: KQS_00840

2. S-adenosylmethioninamine:putrescine 3-aminopropyltransferase (MNXR4892_i), EC 2.5.1.16
   H(+) + spermidine(3+) + 5'-S-methyl-5'-thioadenosine <=> putrescine + S-adenosylmethioninaminium  (intracellular)
   Genes: KQS_00840

3. S-adenosylmethioninamine:cadaverine 3-aminopropyltransferase (MNXR60752_i), EC 2.5.1.16
   H(+) + 5'-S-methyl-5'-thioadenosine + aminopropylcadaverine <=> S-adenosylmethioninaminium + cadaverine  (intracellular)
   Genes: KQS_00840

4. R04951 (MNXR15854_i), EC 3.4.11.1, 3.4.11.2, 3.4.11.23, 3.4.13.-
   H2O + R-S-Cysteinylglycine <=> S-alkyl-L-cysteine + glycine  (intracellular)
   Genes: KQS_05355 or KQS_05425

5. L-cysteinylglycine dipeptidase (MNXR718_i), EC 3.4.11.1, 3.4.11.2, 3.4.11.23, 3.4.13.-, 3.4.13.18, 3.4.13.3
   H2O + L-cysteinylglycine <=> glycine + L-cysteine zwitterion  (intracellular)
   Genes: KQS_05355 or KQS_05425

6. glutathione:hydrogen-peroxide oxidoreductase (MNXR2828_i), EC 1.11.1.9
   hydrogen peroxide + 2 glutathione <=> glutathione disulfide(2-) + 2 H2O  (intracellular)
   Genes: KQS_05475 or KQS_10060

7. Isocitrate:NADP+ oxidoreductase (decarboxylating) (MNXR31729_i), EC 1.1.1.42
   CO(2) + 2-oxoglutarate + NADPH <=> NADP(+) + isocitrate(3-)  (intracellular)
   Genes: KQS_04390 or KQS_07990

8. trypanathione:NADP+ oxidoreductase (MNXR15452_i), EC 1.8.1.12
   H(+) + trypanothione disulfide(1+) + NADPH <=> trypanothione(1+) + NADP(+)  (intracellular)
   Genes: KQS_12085 or KQS_12090

9. 2'-deoxyribonucleoside-diphosphate:trypanothione-disulfide 2'-oxidoreductase (MNXR18054_i), EC 1.17.4.1
   H2O + 2'-deoxyribonucleoside diphosphate + trypanothione disulfide(1+) <=> trypanothione(1+) + ribonucleoside diphosphate  (intracellular)
   Genes: KQS_12085 or KQS_12090

10. trypanothione:hydroperoxide oxidoreductase (MNXR60754_i), EC 1.11.1.15
   H2O + trypanothione disulfide(1+) + a primary alcohol <=> trypanothione(1+) + alkyl hydroperoxide  (intracellular)
   Genes: KQS_12085 or KQS_12090

11. 2'-deoxyribonucleoside-diphosphate:tryparedoxin-disulfide 2'-oxidoreductase (MNXR18053_i), EC 1.17.4.1
   H2O + 2'-deoxyribonucleoside diphosphate + Tryparedoxin disulfide <=> ribonucleoside diphosphate + Tryparedoxin  (intracellular)
   Genes: KQS_12085 or KQS_12090